# Biosynthesis of nucleotide sugars - Pseudoalteromonas translucida TAC125
KEGG pathway pha01250
Organism: Pseudoalteromonas translucida TAC125 (Prokaryotes > Bacteria > other Gammaproteobacteria > Pseudoalteromonas)
Genes are placed on KEGG's reference pathway by orthology. The organism may not use every step.
Class: Pathway map

[UDP-MurNAc biosynthesis, Fru-6P => UDP-MurNAc (module M00995, complete in this genome)]
1. D-Fructose 6-phosphate => D-Glucosamine 6-phosphate. L-Glutamine + D-Fructose 6-phosphate <=> L-Glutamate + D-Glucosamine 6-phosphate (R00768, EC 2.6.1.16). Catalysed by glutamine---fructose-6-phosphate transaminase (isomerizing): glmS (PSHAa2994).
2. D-Glucosamine 6-phosphate => alpha-D-Glucosamine 1-phosphate. alpha-D-Glucosamine 1-phosphate <=> D-Glucosamine 6-phosphate (R02060, EC 5.4.2.10). Catalysed by phosphoglucosamine mutase: glmM (PSHAa0872).
3. alpha-D-Glucosamine 1-phosphate => N-Acetyl-alpha-D-glucosamine 1-phosphate. Acetyl-CoA + alpha-D-Glucosamine 1-phosphate <=> CoA + N-Acetyl-alpha-D-glucosamine 1-phosphate (R05332, EC 2.3.1.157). Catalysed by bifunctional UDP-N-acetylglucosamine pyrophosphorylase / glucosamine-1-phosphate N-acetyltransferase: glmU (PSHAa3006).
4. N-Acetyl-alpha-D-glucosamine 1-phosphate => UDP-N-acetyl-alpha-D-glucosamine. UTP + N-Acetyl-alpha-D-glucosamine 1-phosphate <=> Diphosphate + UDP-N-acetyl-alpha-D-glucosamine (R00416, EC 2.7.7.23). Catalysed by bifunctional UDP-N-acetylglucosamine pyrophosphorylase / glucosamine-1-phosphate N-acetyltransferase: glmU.
5. UDP-N-acetyl-alpha-D-glucosamine => UDP-N-acetyl-3-(1-carboxyvinyl)-D-glucosamine. Phosphoenolpyruvate + UDP-N-acetyl-alpha-D-glucosamine <=> UDP-N-acetyl-3-(1-carboxyvinyl)-D-glucosamine + Orthophosphate (R00660, EC 2.5.1.7). Catalysed by UDP-N-acetylglucosamine 1-carboxyvinyltransferase: murA (PSHAa2538).
6. UDP-N-acetyl-3-(1-carboxyvinyl)-D-glucosamine => UDP-N-acetylmuramate. UDP-N-acetylmuramate + NAD+ <=> UDP-N-acetyl-3-(1-carboxyvinyl)-D-glucosamine + NADH + H+ (R03191, EC 1.3.1.98). Catalysed by UDP-N-acetylmuramate dehydrogenase: murB (PSHAa2914). Alternatively: UDP-N-acetylmuramate + NADP+ <=> UDP-N-acetyl-3-(1-carboxyvinyl)-D-glucosamine + NADPH + H+ (R03192, EC 1.3.1.98). Catalysed by UDP-N-acetylmuramate dehydrogenase: murB.

[CMP-KDO biosynthesis, ribulose-5P => CMP-KDO (module M00063, complete in this genome)]
1. D-Ribulose 5-phosphate => D-Arabinose 5-phosphate. D-Arabinose 5-phosphate <=> D-Ribulose 5-phosphate (R01530, EC 5.3.1.13). Catalysed by arabinose-5-phosphate isomerase: ksdD (PSHAa2546).
2. D-Arabinose 5-phosphate => 3-Deoxy-D-manno-octulosonate 8-phosphate. 3-Deoxy-D-manno-octulosonate 8-phosphate + Orthophosphate <=> Phosphoenolpyruvate + D-Arabinose 5-phosphate + H2O (R03254, EC 2.5.1.55). Catalysed by 2-dehydro-3-deoxyphosphooctonate aldolase (KDO 8-P synthase): kdsA (PSHAa1063).
3. 3-Deoxy-D-manno-octulosonate 8-phosphate => 3-Deoxy-D-manno-octulosonate. 3-Deoxy-D-manno-octulosonate 8-phosphate + H2O <=> 3-Deoxy-D-manno-octulosonate + Orthophosphate (R03350, EC 3.1.3.45). Catalysed by 3-deoxy-D-manno-octulosonate 8-phosphate phosphatase (KDO 8-P phosphatase): kdsC (PSHAa2547).
4. 3-Deoxy-D-manno-octulosonate => CMP-3-deoxy-D-manno-octulosonate. CTP + 3-Deoxy-D-manno-octulosonate <=> Diphosphate + CMP-3-deoxy-D-manno-octulosonate (R03351, EC 2.7.7.38). Catalysed by 3-deoxy-manno-octulosonate cytidylyltransferase (CMP-KDO synthetase): kdsB (PSHAa1658).

[UDP-MurNAc biosynthesis, anhMurNAc => UDP-MurNAc (module M00996, complete in this genome)]
1. 1,6-Anhydro-N-acetyl-beta-muramate => N-Acetylmuramic acid 6-phosphate. ATP + 1,6-Anhydro-N-acetyl-beta-muramate + H2O <=> ADP + N-Acetylmuramic acid 6-phosphate (R12755, EC 2.7.1.170). Catalysed by anhydro-N-acetylmuramic acid kinase: PSHAb0124.
2. N-Acetylmuramic acid 6-phosphate => N-Acetylmuramate. N-Acetylmuramic acid 6-phosphate + H2O <=> N-Acetylmuramate + Orthophosphate (R11785, EC 3.1.3.105). Catalysed by N-acetyl-D-muramate 6-phosphate phosphatase: PSHAa1419.
3. N-Acetylmuramate => N-Acetylmuramic acid alpha-1-phosphate. N-Acetylmuramate + ATP <=> N-Acetylmuramic acid alpha-1-phosphate + ADP (R11024, EC 2.7.1.221). Catalysed by N-acetylmuramate 1-kinase: PSHAa2631.
4. N-Acetylmuramic acid alpha-1-phosphate => UDP-N-acetylmuramate. N-Acetylmuramic acid alpha-1-phosphate + UTP <=> UDP-N-acetylmuramate + Diphosphate (R11025, EC 2.7.7.99). Catalysed by N-acetyl-alpha-D-muramate 1-phosphate uridylyltransferase: PSHAa2630.

[UDP-Glc biosynthesis, Glc => UDP-Glc (module M00549, complete in this genome)]
1. alpha-D-Glucose => alpha-D-Glucose 6-phosphate. ATP + alpha-D-Glucose <=> ADP + alpha-D-Glucose 6-phosphate (R01786, EC 2.7.1.2). Catalysed by glucokinase: PSHAa1364.
2. alpha-D-Glucose 6-phosphate => D-Glucose 1-phosphate. D-Glucose 1-phosphate <=> alpha-D-Glucose 6-phosphate (R00959, EC 5.4.2.2). Catalysed by phosphoglucomutase: pgm (PSHAa1634).
3. D-Glucose 1-phosphate => UDP-glucose. UTP + D-Glucose 1-phosphate <=> Diphosphate + UDP-glucose (R00289, EC 2.7.7.9). Catalysed by UTP--glucose-1-phosphate uridylyltransferase: galU (PSHAa0750).

[UDP-Gal biosynthesis, Gal => UDP-Gal (module M00554, complete in this genome)]
1. alpha-D-Galactose => alpha-D-Galactose 1-phosphate. ATP + alpha-D-Galactose <=> ADP + alpha-D-Galactose 1-phosphate (R01092, EC 2.7.1.6). Catalysed by galactokinase: galK (PSHAa1769).
2. alpha-D-Galactose 1-phosphate => UDP-alpha-D-galactose. UDP-glucose + alpha-D-Galactose 1-phosphate <=> D-Glucose 1-phosphate + UDP-alpha-D-galactose (R00955, EC 2.7.7.12). Catalysed by UDPglucose--hexose-1-phosphate uridylyltransferase: galT (PSHAa1770).

[ADP-LDmanHep biosynthesis, sedoheptulose-7P => ADP-LDmanHep (module M00064, partly present)]
1. Sedoheptulose 7-phosphate <=> D-glycero-beta-D-manno-Heptose 7-phosphate (R05645, EC 5.3.1.28). Catalysed by D-sedoheptulose 7-phosphate isomerase: PSHAa2324.
2. D-glycero-beta-D-manno-Heptose 7-phosphate => D-glycero-beta-D-manno-Heptose 1,7-bisphosphate. ATP + D-glycero-beta-D-manno-Heptose 7-phosphate <=> ADP + D-glycero-beta-D-manno-Heptose 1,7-bisphosphate (R05646, EC 2.7.1.167). Catalysed by D-beta-D-heptose 7-phosphate kinase / D-beta-D-heptose 1-phosphate adenosyltransferase: rfaE (PSHAa2323).
3. D-glycero-beta-D-manno-Heptose 1,7-bisphosphate => D-glycero-beta-D-manno-Heptose 1-phosphate. D-glycero-beta-D-manno-Heptose 1,7-bisphosphate + H2O <=> D-glycero-beta-D-manno-Heptose 1-phosphate + Orthophosphate (R05647, EC 3.1.3.82). Catalysed by D-glycero-D-manno-heptose 1,7-bisphosphate phosphatase: gmhB (PSHAa2317).
4. D-glycero-beta-D-manno-Heptose 1-phosphate => ADP-D-glycero-beta-D-manno-heptose. ATP + D-glycero-beta-D-manno-Heptose 1-phosphate <=> Diphosphate + ADP-D-glycero-beta-D-manno-heptose (R05644, EC 2.7.7.70). Catalysed by D-beta-D-heptose 7-phosphate kinase / D-beta-D-heptose 1-phosphate adenosyltransferase: rfaE.
5. ADP-D-glycero-beta-D-manno-heptose => ADP-L-glycero-beta-D-manno-heptose. Reaction R05176. No gene is listed for this step.

[GDP-DDmanHep biosynthesis, sedoheptulose-7P => GDP-DDmanHep (module M01028, partly present)]
1. Sedoheptulose 7-phosphate <=> D-glycero-alpha-D-manno-Heptose 7-phosphate (R09769, EC 5.3.1.28). Catalysed by D-sedoheptulose 7-phosphate isomerase: PSHAa2324.
2. D-glycero-alpha-D-manno-Heptose 7-phosphate => D-glycero-alpha-D-manno-Heptose 1,7-bisphosphate. Reaction R09770. No gene is listed for this step.
3. D-glycero-alpha-D-manno-Heptose 1,7-bisphosphate => D-glycero-alpha-D-manno-Heptose 1-phosphate. D-glycero-alpha-D-manno-Heptose 1,7-bisphosphate + H2O <=> D-glycero-alpha-D-manno-Heptose 1-phosphate + Orthophosphate (R09771, EC 3.1.3.83). Catalysed by D-glycero-D-manno-heptose 1,7-bisphosphate phosphatase: gmhB.
4. D-glycero-alpha-D-manno-Heptose 1-phosphate => GDP-D-glycero-alpha-D-manno-heptose. Reaction R09772. No gene is listed for this step.

[Further reactions]
UDP-N-acetyl-alpha-D-glucosamine => UDP-2-acetamido-4-dehydro-2,6-dideoxyglucose. UDP-N-acetyl-alpha-D-glucosamine <=> UDP-2-acetamido-4-dehydro-2,6-dideoxyglucose + H2O (R10266, EC 4.2.1.135). Catalysed by UDP-N-acetylglucosamine 4,6-dehydratase: PSHAa0401.
D-Mannose 1-phosphate => GDP-mannose. GTP + D-Mannose 1-phosphate <=> Diphosphate + GDP-mannose (R00885, EC 2.7.7.13). Catalysed by mannose-1-phosphate guanylyltransferase: cpsB (PSHAa2920).
UDP-glucose => UDP-glucuronate. UDP-glucose + H2O + 2 NAD+ <=> UDP-glucuronate + 2 NADH + 2 H+ (R00286, EC 1.1.1.22). Catalysed by UDPglucose 6-dehydrogenase: ugd (PSHAa0444).
UDP-N-acetyl-alpha-D-glucosamine <=> UDP-N-acetyl-D-mannosamine (R00420, EC 5.1.3.14). Catalysed by UDP-N-acetylglucosamine 2-epimerase (non-hydrolysing): rffE (PSHAa0466).
UDP-glucose <=> UDP-alpha-D-galactose (R00291, EC 5.1.3.2). Catalysed by UDP-glucose 4-epimerase: galE (PSHAa0469).
alpha-D-Glucose 6-phosphate <=> D-Fructose 6-phosphate (R13199, EC 5.3.1.9). Catalysed by glucose-6-phosphate isomerase: pgi (PSHAa1139).
N-Acetyl-D-glucosamine => N-Acetyl-alpha-D-glucosamine 1-phosphate. N-Acetyl-D-glucosamine + ATP <=> N-Acetyl-alpha-D-glucosamine 1-phosphate + ADP (R08968, EC 2.7.1.162, 2.7.1.-). Catalysed by N-acetylmuramate 1-kinase: PSHAa2631.
D-Fructose => D-Fructose 6-phosphate. ATP + D-Fructose <=> ADP + D-Fructose 6-phosphate (R00760, EC 2.7.1.4). Catalysed by fructokinase: PSHAb0209.

[Modules complete in this genome]
CMP-KDO biosynthesis, ribulose-5P => CMP-KDO (M00063)
UDP-Glc biosynthesis, Glc => UDP-Glc (M00549)
UDP-Gal biosynthesis, Gal => UDP-Gal (M00554)
UDP-GlcNAc biosynthesis, prokaryotes, Fru-6P => UDP-GlcNAc (M00909)
UDP-MurNAc biosynthesis, Fru-6P => UDP-MurNAc (M00995)
UDP-MurNAc biosynthesis, anhMurNAc => UDP-MurNAc (M00996)
